One subsystem of AGORA2 Enterococcus faecalis B1843, a genome-scale metabolic model of Enterococcus faecalis B1843, version 2.01: 18 reactions and 2 genes.

1. Hydrolysis of L-alanyl-L-aspartate, EC 3.4.11.23
   L-alanyl-L-aspartate + H2O ⇌ L-alanine + L-aspartate  (cytosol)
   Genes: S9M_RS14720 or S9M_RS08755

2. Hydrolysis of L-alanyl-L-glutamine, EC 3.4.11.23
   L-alanyl-L-glutamine + H2O ⇌ L-alanine + L-glutamine  (cytosol)
   Genes: S9M_RS14720 or S9M_RS08755

3. Hydrolysis of L-alanyl-L-glutamate, EC 3.4.11.23
   L-alanyl-L-glutamate + H2O ⇌ L-alanine + L-glutamate  (cytosol)
   Genes: S9M_RS14720 or S9M_RS08755

4. Hydrolysis of L-alanylglycine, EC 3.4.11.23
   L-alanylglycine + H2O ⇌ L-alanine + Glycine  (cytosol)
   Genes: S9M_RS14720 or S9M_RS08755

5. Hydrolysis of L-alanyl-L-histidine, EC 3.4.11.23
   L-alanyl-L-histidine + H2O ⇌ L-alanine + L-histidine  (cytosol)
   Genes: S9M_RS14720 or S9M_RS08755

6. Hydrolysis of L-alanyl-L-leucine, EC 3.4.11.23
   L-alanyl-L-leucine + H2O ⇌ L-alanine + L-leucine  (cytosol)
   Genes: S9M_RS14720 or S9M_RS08755

7. Hydrolysis of L-alanyl-L-threonine, EC 3.4.11.23
   L-alanyl-L-threonine + H2O ⇌ L-alanine + L-threonine  (cytosol)
   Genes: S9M_RS14720 or S9M_RS08755

8. Hydrolysis of L-methionyl-L-alanine, EC 3.4.11.23
   H2O + L-methionyl-L-alanine ⇌ L-alanine + L-methionine  (cytosol)
   Genes: S9M_RS14720 or S9M_RS08755

9. Hydrolysis of Glycyl-L-methionine, EC 3.4.11.23
   Glycyl-L-methionine + H2O ⇌ Glycine + L-methionine  (cytosol)
   Genes: S9M_RS14720 or S9M_RS08755

10. Hydrolysis of Glycyl-L-asparagine, EC 3.4.11.23
   Glycyl-L-asparagine + H2O ⇌ L-asparagine + Glycine  (cytosol)
   Genes: S9M_RS14720 or S9M_RS08755

11. Hydrolysis of Glycyl-L-aspartate, EC 3.4.11.23
   Glycyl-L-aspartate + H2O ⇌ L-aspartate + Glycine  (cytosol)
   Genes: S9M_RS14720 or S9M_RS08755

12. Hydrolysis of Glycyl-L-glutamine, EC 3.4.11.23
   Glycyl-L-glutamine + H2O ⇌ L-glutamine + Glycine  (cytosol)
   Genes: S9M_RS14720 or S9M_RS08755

13. Hydrolysis of Glycyl-L-glutamate, EC 3.4.11.23
   Glycyl-L-glutamate + H2O ⇌ L-glutamate + Glycine  (cytosol)
   Genes: S9M_RS14720 or S9M_RS08755

14. Hydrolysis of Glycylleucine, EC 3.4.11.2
   Glycylleucine + H2O ⇌ Glycine + L-leucine  (cytosol)
   Genes: S9M_RS14720 or S9M_RS08755

15. Hydrolysis of Glycylphenylalanine, EC 3.4.11.2
   Glycylphenylalanine + H2O ⇌ Glycine + L-phenylalanine  (cytosol)
   Genes: S9M_RS14720 or S9M_RS08755

16. Hydrolysis of Prolylglycine, EC 3.4.13.18
   Glycylproline + H2O ⇌ Glycine + L-proline  (cytosol)
   Genes: S9M_RS14720 or S9M_RS08755

17. Hydrolysis of Glycyl-L-tyrosine, EC 3.4.11.23
   Glycyl-L-tyrosine + H2O ⇌ Glycine + L-tyrosine  (cytosol)
   Genes: S9M_RS14720 or S9M_RS08755

18. Gly-Cys aminopeptidase
   Gly-Cys + H2O → L-cysteine + Glycine  (cytosol)
   Genes: S9M_RS14720 or S9M_RS08755

Subsystem: Peptide metabolism